sucrose degradation VII (sucrose 3-dehydrogenase) in an organism or community that the file does not name
Subsystem of GCA_013304445.1 (dienerlab/2026_strain_course), a genome-scale metabolic model of an organism or community that the file does not name. It holds 3 reactions and 1 gene.

reaction | equation | compartment | EC | gene rule | PMID
ATP:D-fructose 6-phosphotransferase | ATP + D-Fructose => H+ + ADP + D-fructose-6-phosphate | cytosol | 2.7.1.1, 2.7.1.2 | JAAITA010000006_1_119 | -
ATP:D-fructose 6-phosphotransferase | ATP + D-Fructose => H+ + ADP + 6-O-phosphonato-beta-D-fructofuranose | cytosol | 2.7.1.1, 2.7.1.2 | JAAITA010000006_1_119 | -
ATP:D-fructose 6-phosphotransferase | ATP + FRUCTOSE => H+ + ADP + 6-O-phosphonato-beta-D-fructofuranose | cytosol | 2.7.1.1, 2.7.1.2 | JAAITA010000006_1_119 | -